Pathway: Alanine, aspartate and glutamate metabolism - Mucilaginibacter sp. KACC 22063
KEGG pathway muci00250
Organism: Mucilaginibacter sp. KACC 22063 (Prokaryotes > Bacteria > Bacteroidota > Mucilaginibacter)
Projected from a reference pathway through KEGG orthologs, so not all of it need apply to this organism.
Only part of this genome's gene assignments is listed here.
Class: Metabolism > Amino acid metabolism

## Reactions
L-Glutamine => Ammonia + L-Glutamate. L-Glutamine + H2O <=> L-Glutamate + Ammonia (R00256, EC 6.3.5.5). Catalysed by carbamoyl-phosphate synthase large subunit: carB (PQ461_00620); carbamoyl-phosphate synthase small subunit: carA (PQ461_17555).
L-Glutamine => Carbamoyl phosphate. 2 ATP + L-Glutamine + HCO3- + H2O <=> 2 ADP + Orthophosphate + L-Glutamate + Carbamoyl phosphate (R00575, EC 6.3.5.5). Catalysed by carbamoyl-phosphate synthase large subunit: carB; carbamoyl-phosphate synthase small subunit: carA.
L-Aspartate => N-(L-Arginino)succinate. ATP + L-Citrulline + L-Aspartate <=> AMP + Diphosphate + N-(L-Arginino)succinate (R01954, EC 6.3.4.5). Catalysed by argininosuccinate synthase: argG (PQ461_12570).
